EMBL GEMs Pseudomonas mendocina ymp: Anaplerotic Reactions
Organism: Pseudomonas mendocina ymp
6 reactions and 7 genes.
The model file names no subsystems; reactions are grouped by the subsystem or pathway that their identifiers have in BiGG, VMH, KEGG or MetaCyc, so a group may be only a fragment of its pathway.

reaction | equation | compartment | EC | gene rule | PMID
Isocitrate lyase | Isocitrate => Glyoxylate + Succinate | cytosol | 4.1.3.1 | WP_012018723.1 | -
Malate synthase | Acetyl-CoA + Glyoxylate + H2O => CoA + H+ + L-Malate | cytosol | 2.3.3.9 | WP_011920506.1 or WP_012019932.1 | -
Malic enzyme (NAD) | L-Malate + NAD+ => CO2 + NADH + Pyruvate | cytosol | 1.1.1.39 | WP_011920758.1 | -
Inorganic diphosphatase | H2O + Diphosphate => H+ + 2 Phosphate | cytosol | 3.6.1.1 | WP_003244067.1 | -
Phosphoenolpyruvate carboxylase | CO2 + H2O + Phosphoenolpyruvate => H+ + Oxaloacetate + Phosphate | cytosol | 4.1.1.31 | WP_012019432.1 | -
Phosphoenolpyruvate carboxykinase | ATP + Oxaloacetate => ADP + CO2 + Phosphoenolpyruvate | cytosol | 4.1.1.49 | WP_011920625.1 | -